# Sulfur cycle - Bacillus sp. WR11
KEGG pathway bawr01320
Organism: Bacillus sp. WR11 (Prokaryotes > Bacteria > Bacilli > Bacillus)
Projected from a reference pathway through KEGG orthologs, so not all of it need apply to this organism.
Only part of this genome's gene assignments is listed here.
Class: Pathway map

Assimilatory sulfate reduction, sulfate => H2S (module M00176, complete in this genome)
Step 1: Sulfate => Adenylyl sulfate. ATP + Sulfate <=> Diphosphate + Adenylyl sulfate (R00529, EC 2.7.7.4). Catalysed by sulfate adenylyltransferase: sat (D9C22_05830), sat (D9C22_08350).
Step 2: Adenylyl sulfate => 3'-Phosphoadenylyl sulfate. ATP + Adenylyl sulfate <=> ADP + 3'-Phosphoadenylyl sulfate (R00509, EC 2.7.1.25). Catalysed by adenylylsulfate kinase: cysC (D9C22_05825), cysC (D9C22_08355).
Step 3: 3'-Phosphoadenylyl sulfate => Sulfite. Thioredoxin + 3'-Phosphoadenylyl sulfate <=> Thioredoxin disulfide + Sulfite + Adenosine 3',5'-bisphosphate (R02021, EC 1.8.4.8). Catalysed by phosphoadenosine phosphosulfate reductase: D9C22_05835, D9C22_08340.
Step 4: Sulfite => Hydrogen sulfide. Hydrogen sulfide + 3 NADP+ + 3 H2O <=> Sulfite + 3 NADPH + 3 H+ (R00858, EC 1.8.1.2). Catalysed by sulfite reductase (NADPH) hemoprotein beta-component: cysI (D9C22_17940).

Further reactions
Hydrogen sulfide => L-Cysteine. O-Acetyl-L-serine + Hydrogen sulfide <=> L-Cysteine + Acetate (R00897, EC 2.5.1.47). Catalysed by cysteine synthase: cysK (D9C22_00435).

Modules complete in this genome
Cysteine biosynthesis, serine => cysteine (M00021)
Assimilatory sulfate reduction, sulfate => H2S (M00176)
